Cardiolipin Biosynthesis CL(i-12:0/i-12:0/14:0/20:0) (SMP0375842)

Organism: Homo sapiens
Category: Metabolite Pathway / Metabolic

Reactions among these elements:
1. Dihydroxyacetone phosphate + NADH => Glycerol 3-phosphate + NAD; catalyst: Glycerol-3-phosphate dehydrogenase [NAD(+)], cytoplasmic (GPD1)
2. Isododecanoyl-CoA + Glycerol 3-phosphate => Coenzyme A + LysoPA(i-12:0/0:0); catalyst: Glycerol-3-phosphate acyltransferase (GPAM)
3. LysoPA(i-12:0/0:0) + Isododecanoyl-CoA => PA(i-12:0/i-12:0) + Coenzyme A; catalyst: 1-Acyl-sn-glycerol-3-phosphate acyltransferase epsilon (AGPAT5)
4. Cytidine triphosphate + PA(i-12:0/i-12:0) => Pyrophosphate + CDP-DG(i-12:0/i-12:0); catalyst: Phosphatidate cytidylyltransferase 2 (CDS2)
5. CDP-DG(i-12:0/i-12:0) + Glycerol 3-phosphate => PGP(i-12:0/i-12:0) + Cytidine monophosphate; catalyst: CDP-diacylglycerol--glycerol-3-phosphate 3-phosphatidyltransferase, mitochondrial (PGS1)

Proteins:
Glycerol-3-phosphate dehydrogenase [NAD(+)], cytoplasmic (GPD1, P21695); 1-Acyl-sn-glycerol-3-phosphate acyltransferase epsilon (AGPAT5, Q9NUQ2); Phosphatidate cytidylyltransferase 2 (CDS2, O95674); CDP-diacylglycerol--glycerol-3-phosphate 3-phosphatidyltransferase, mitochondrial (PGS1, Q32NB8); Phosphatidylglycerophosphatase and protein-tyrosine phosphatase 1 (PTPMT1, Q8WUK0); Cardiolipin synthase (CRLS1, Q9UJA2); Glycerol-3-phosphate acyltransferase

Genes in the diagram:
GPAM

Metabolites:
CDP-DG(14:0/20:0); CDP-DG(i-12:0/i-12:0); Coenzyme A; Cytidine monophosphate; Cytidine triphosphate; Dihydroxyacetone phosphate; Glycerol 3-phosphate; Hydrogen Ion; Isododecanoyl-CoA; LysoPA(i-12:0/0:0); NAD; NADH; PA(i-12:0/i-12:0); PG(16:0/16:0); PGP(i-12:0/i-12:0); Phosphate; Pyrophosphate; Water

Description:
Cardiolipin (CL) is an important component of the inner mitochondrial membrane where it constitutes about 20% of the total lipid composition. It is essential for the optimal function of numerous enzymes that are involved in mitochondrial energy metabolism (Wikipedia). Cardiolipin biosynthesis occurs mainly in the mitochondria, but there also exists an alternative synthesis route for CDP-diacylglycerol that takes place in the endoplasmic reticulum. This second route may supplement this pathway. All membrane-localized enzymes are coloured dark green in the image. First, dihydroxyacetone phosphate (or glycerone phosphate) from glycolysis is used by the cytosolic enzyme glycerol-3-phosphate dehydrogenase [NAD(+)] to synthesize sn-glycerol 3-phosphate. Second, the mitochondrial outer membrane enzyme glycerol-3-phosphate acyltransferase esterifies an acyl-group to the sn-1 position of sn-glycerol 3-phosphate to form 1-acyl-sn-glycerol 3-phosphate (lysophosphatidic acid or LPA). Third, the enzyme 1-acyl-sn-glycerol-3-phosphate acyltransferase converts LPA into phosphatidic acid (PA or 1,2-diacyl-sn-glycerol 3-phosphate) by esterifying an acyl-group to the sn-2 position of the glycerol backbone. PA is then transferred to the inner mitochondrial membrane to continue cardiolipin synthesis. Fourth, magnesium-dependent phosphatidate cytidylyltransferase catalyzes the conversion of PA into CDP-diacylglycerol. Fifth, CDP-diacylglycerol--glycerol-3-phosphate 3-phosphatidyltransferase synthesizes phosphatidylglycerophosphate (PGP). Sixth, phosphatidylglycerophosphatase and protein-tyrosine phosphatase dephosphorylates PGP to form phosphatidylglycerol (PG). Last, cardiolipin synthase catalyzes the synthesis of cardiolipin by transferring a phosphatidyl group from a second CDP-diacylglycerol to PG. It requires a divalent metal cation cofactor.

References:
PMID 16678169, PMID 21173190, PMID 22409430, PMID 16460752, PMID 24549054, PMID 7772607, PMID 14702039, PMID 17974005